One subsystem of EMBL GEMs Paludibacter propionicigenes WB4, a genome-scale metabolic model of Paludibacter propionicigenes WB4: 6 reactions and 6 genes.
The model file names no subsystems; reactions are grouped by the subsystem or pathway that their identifiers have in BiGG, VMH, KEGG or MetaCyc, so a group may be only a fragment of its pathway.

1. Nicotinate-mononucleotide adenylyltransferase, EC 6.3.5.1
   ATP + Deamino-NAD+ + L-Glutamine + H2O → AMP + L-Glutamate + H+ + Nicotinamide adenine dinucleotide + Diphosphate  (cytosol)
   Genes: WP_013444422.1 or WP_013444794.1

2. Nicotinamide ribonucleotide phosphohydrolase, EC 3.1.3.5
   H2O + NMN → Phosphate + N Ribosylnicotinamide C11H15N2O5  (cytosol)
   Genes: WP_013444929.1 or WP_013445347.1 or WP_013446524.1

3. Purine nucleoside phosphorylase, EC 2.4.2.1
   Phosphate + N Ribosylnicotinamide C11H15N2O5 ⇌ H+ + Nicotinamide + Alpha-D-Ribose 1-phosphate  (cytosol)
   Genes: WP_013445693.1

4. Nucleotide phosphatase, EC 2.4.2.1
   H+ + Nicotinate + Alpha-D-Ribose 1-phosphate → Phosphate + Nicotinate D-ribonucleoside  (cytosol)
   Genes: WP_013445693.1

5. Nicotinate D-ribonucleotide synthase (ATP), EC 2.7.1.173
   ATP + Nicotinate D-ribonucleoside → ADP + H+ + Nicotinate D-ribonucleotide  (cytosol)
   Genes: WP_013444929.1 or WP_013445347.1

6. 5'-nucleotidase, EC 3.1.3.5
   H2O + Nicotinate D-ribonucleotide → Phosphate + Nicotinate D-ribonucleoside  (cytosol)
   Genes: WP_013445347.1 or WP_013446524.1

Subsystem: NAD Metabolism